One subsystem of FNEB6-bin-6 (celawson87/reverseEcology), a genome-scale metabolic model of an organism or community that the file does not name: 8 reactions and 14 genes.
The model file names no subsystems; reactions are grouped by the subsystem or pathway that their identifiers have in BiGG, VMH, KEGG or MetaCyc, so a group may be only a fragment of its pathway.

1. L-Tyrosine:2-oxoglutarate aminotransferase, EC 2.6.1.1, 2.6.1.5, 2.6.1.57
   2-Oxoglutarate + L-Tyrosine ⇌ L-Glutamate + p-hydroxyphenylpyruvate  (cytosol)
   Genes: (FNEB6-bin-6_CDS_6821 or FNEB6-bin-6_CDS_5604 or FNEB6-bin-6_CDS_5251 or FNEB6-bin-6_CDS_6023) or FNEB6-bin-6_CDS_5604 or (FNEB6-bin-6_CDS_7907 or FNEB6-bin-6_CDS_5067)

2. 4 Hydroxyphenylpyruvate oxygen oxidoreductase hydroxylating decarboxylating, EC 1.13.11.27
   O2 + p-hydroxyphenylpyruvate ⇌ CO2 + Homogentisate  (cytosol)
   Genes: FNEB6-bin-6_CDS_7007 or FNEB6-bin-6_CDS_7007

3. rxn03394, EC 1.14.13.-
   NADPH + O2 + H+ + 2-Octaprenylphenol → H2O + NADP + 2-Octaprenyl-6-hydroxyphenol  (cytosol)
   Genes: FNEB6-bin-6_CDS_7707

4. Chorismate hydroxymutase, EC 5.4.4.2, 5.4.99.6
   Chorismate ⇌ Isochorismate  (cytosol)
   Genes: FNEB6-bin-6_CDS_7786 or FNEB6-bin-6_CDS_7786

5. 2 succinyl 5 enolpyruvyl 6 hydroxy 3 cyclohexene 1 carboxylate synthase, EC 2.2.1.9
   2-Oxoglutarate + H+ + Isochorismate → CO2 + 2-Succinyl-5-enolpyruvyl-6-hydroxy-3-cyclohexene-1-carboxylate  (cytosol)
   Genes: FNEB6-bin-6_CDS_7785

6. 1R 6R 6 hydroxy 2 succinylcyclohexa 2 4 diene 1 carboxylate hydrolyase 2 succinylbenzoate forming, EC 4.2.1.113
   SHCHC → H2O + Succinylbenzoate  (cytosol)
   Genes: FNEB6-bin-6_CDS_7766

7. O-Succinylbenzoate:CoA ligase (AMP-forming), EC 6.2.1.26
   ATP + CoA + Succinylbenzoate → PPi + AMP + H+ + Succinylbenzoyl-CoA  (cytosol)
   Genes: FNEB6-bin-6_CDS_7782

8. 4 2 carboxyphenyl 4 oxobutanoyl CoA dehydratase cyclizing, EC 4.1.3.36
   H+ + Succinylbenzoyl-CoA → H2O + 1,4-Dihydroxy-2-naphthoyl-CoA  (cytosol)
   Genes: FNEB6-bin-6_CDS_7784 or FNEB6-bin-6_CDS_4620

Subsystem: Ubiquinone and other terpenoid-quinone biosynthesis